NT5049 (franciscozorrilla/melanie_screen_GEMs): Valine, leucine, and isoleucine metabolism
Organism: an organism or community that the file does not name
15 reactions and 12 genes.
The model file names no subsystems; reactions are grouped by the subsystem or pathway that their identifiers have in BiGG, VMH, KEGG or MetaCyc, so a group may be only a fragment of its pathway.

- H+ + 2 Pyruvate → (S)-2-Acetolactate + CO2 in the cytosol. Acetolactate synthase (EC 2.2.1.6), encoded by NZ_LR699004_1_1737 or NZ_LR699004_1_2875 or (NZ_LR699004_1_1737 and NZ_LR699004_1_2875) or (NZ_LR699004_1_2875 and NZ_LR699004_1_2876).
- (R)-2,3-Dihydroxy-3-methylbutanoate → 3-Methyl-2-oxobutanoate + H2O in the cytosol. Dihydroxy-acid dehydratase (2,3-dihydroxy-3-methylbutanoate) (EC 4.2.1.9), encoded by NZ_LR699004_1_2874.
- 3-Methyl-2-oxobutanoate + Acetyl-CoA + H2O → 3-Carboxy-3-hydroxy-4-methylpentanoate + CoA + H+ in the cytosol. 2-isopropylmalate synthase (EC 2.3.3.13), encoded by NZ_LR699004_1_2119 or NZ_LR699004_1_2122.
- 2-Isopropylmaleate + H2O ⇌ 3-Carboxy-3-hydroxy-4-methylpentanoate in the cytosol. 2-isopropylmalate hydratase (EC 4.2.1.33), encoded by NZ_LR699004_1_2120 or (NZ_LR699004_1_2120 and NZ_LR699004_1_2121).
- H2O + NAD+ + L-Valine ⇌ 3-Methyl-2-oxobutanoate + H+ + NADH + Ammonium in the cytosol. Valine dehydrogenase (EC 1.4.1.23, 1.4.1.9), no gene assigned.
- 2-Oxoglutarate + L-Valine ⇌ 3-Methyl-2-oxobutanoate + L-Glutamate in the cytosol. Valine transaminase (EC 2.6.1.6), encoded by NZ_LR699004_1_287.
- 2-Oxoglutarate + L-Isoleucine ⇌ (S)-3-Methyl-2-oxopentanoate + L-Glutamate in the cytosol. Isoleucine transaminase (EC 2.6.1.42), encoded by NZ_LR699004_1_287.
- 2-Oxoglutarate + L-Leucine ⇌ 4-Methyl-2-oxopentanoate + L-Glutamate in the cytosol. Leucine transaminase (EC 2.6.1.67), encoded by NZ_LR699004_1_287.
- 3-Carboxy-2-hydroxy-4-methylpentanoate + NAD+ → 3-Carboxy-4-methyl-2-oxopentanoate + H+ + NADH in the cytosol. 3-isopropylmalate dehydrogenase (EC 1.1.1.85), encoded by NZ_LR699004_1_2123.
- 3-Carboxy-4-methyl-2-oxopentanoate + H+ → 4-Methyl-2-oxopentanoate + CO2 in the cytosol. 2-Oxo-4-methyl-3-carboxypentanoate decarboxylation (EC 1.1.1.85), encoded by NZ_LR699004_1_2123 (can also be spontaneous).
- 3-Carboxy-2-hydroxy-4-methylpentanoate ⇌ 2-Isopropylmaleate + H2O in the cytosol. 3-isopropylmalate dehydratase (EC 4.2.1.33), encoded by NZ_LR699004_1_2120 or (NZ_LR699004_1_2120 and NZ_LR699004_1_2121).
- L-Threonine → 2-Oxobutanoate + Ammonium in the cytosol. L-threonine deaminase (EC 4.3.1.19), encoded by NZ_LR699004_1_2534 or NZ_LR699004_1_4239.
- 2-Oxobutanoate + H+ + Pyruvate → (S)-2-Aceto-2-hydroxybutanoate + CO2 in the cytosol. 2-aceto-2-hydroxybutanoate synthase (EC 2.2.1.6), encoded by NZ_LR699004_1_1737 or NZ_LR699004_1_2875 or (NZ_LR699004_1_1737 and NZ_LR699004_1_2875) or (NZ_LR699004_1_2875 and NZ_LR699004_1_2876).
- (S)-2-Aceto-2-hydroxybutanoate + H+ + NADPH ⇌ (R)-2,3-Dihydroxy-3-methylpentanoate + NADP+ in the cytosol. Ketol-acid reductoisomerase (2-Acetolactate) (EC 1.1.1.86), no gene assigned.
- (R)-2,3-Dihydroxy-3-methylpentanoate → (S)-3-Methyl-2-oxopentanoate + H2O in the cytosol. Dihydroxy-acid dehydratase (2,3-dihydroxy-3-methylpentanoate) (EC 4.2.1.9), encoded by NZ_LR699004_1_2874.